Nitrogen metabolism in Pseudomonas putida KT2440
Subsystem of prepared_model (Unsaif/metabolic_modelling_advancements), a genome-scale metabolic model of Pseudomonas putida KT2440. It holds 9 reactions and 8 genes.
The model file names no subsystems; reactions are grouped by the subsystem or pathway that their identifiers have in BiGG, VMH, KEGG or MetaCyc, so a group may be only a fragment of its pathway.

1. Allantoinase (ALLTN), EC 3.5.2.5
   Allantoin + H2O → Allantoate + H+  (cytosol)
   Genes: puuE

2. Carbamate kinase (CBMKr), EC 2.7.2.2
   ATP + CO2 + Ammonium ⇌ ADP + Carbamoyl phosphate + 2 H+  (cytosol)
   Genes: arcC

3. Carboxylic acid dissociation (H2CO3D)
   CO2 + H2O ⇌ Carbonic acid  (cytosol)
   Genes: cynT

4. Nitric oxide dioxygenase (NODOx), EC 1.14.12.17
   NADH + 2 Nitric oxide + 2 O2 → H+ + NAD+ + 2 Nitrate  (cytosol)
   Genes: hmp

5. Nitrate reductase (NADH) (NITR), EC 1.7.1.2, 1.7.1.1
   H+ + NADH + Nitrate → H2O + NAD+ + Nitrite  (cytosol)
   Genes: PP_1703

6. Nitric oxide dioxygenase (NODOy), EC 1.14.12.17
   NADPH + 2 Nitric oxide + 2 O2 → H+ + NADP+ + 2 Nitrate  (cytosol)
   Genes: hmp

7. Ureidoglycolate hydrolase (UGLYCH), EC 3.5.3.19, 3.5.1.116
   H2O + 2 H+ + (-)-Ureidoglycolate → CO2 + Glyoxylate + 2 Ammonium  (cytosol)
   Genes: allA

8. Agmatine deaminase (AGMDA), EC 3.5.3.12
   Agmatine + H2O → N-Carbamoylputrescine + H+ + Ammonium  (cytosol)
   Genes: aguA

9. N-carbamoylputrescine amidohydrolase (CBPAH)
   N-Carbamoylputrescine + 2 H2O + 2 H+ → Bicarbonate + Ammonium + Putrescine  (cytosol)
   Genes: aphA

Genes: puuE, arcC, aphA, cynT, hmp, PP_1703, allA, aguA